# Oxidative phosphorylation - Yersinia pestis Harbin 35 (biovar Medievalis)
KEGG pathway yph00190
Organism: Yersinia pestis Harbin 35 (biovar Medievalis) (Prokaryotes > Bacteria > Enterobacteria > Yersinia)
The steps and any description are KEGG's general ones. This genome's genes are matched to them by orthology.
Class: Metabolism > Energy metabolism

## Reactions
  Succinate + Quinone => Fumarate + Hydroquinone. Quinone + Succinate <=> Hydroquinone + Fumarate (R02164, EC 1.3.5.1). Catalysed by succinate dehydrogenase flavoprotein subunit: sdhA (YPC_1164); succinate dehydrogenase iron-sulfur subunit: sdhB (YPC_1165); succinate dehydrogenase membrane anchor subunit: sdhD (YPC_1163); succinate dehydrogenase flavoprotein subunit: frdA (YPC_0642); succinate dehydrogenase iron-sulfur subunit: frdB (YPC_0643); succinate dehydrogenase subunit C: frdC (YPC_0644); succinate dehydrogenase subunit D: frdD (YPC_0645).
  Ubiquinone + NADH + H+ => Ubiquinol + NAD+. Ubiquinone + NADH + H+ + 4 H+ <=> Ubiquinol + NAD+ + 4 H+ (R11945, EC 7.1.1.2). Catalysed by NADH-quinone oxidoreductase subunit A: nuoA (YPC_1560); NADH-quinone oxidoreductase subunit B: nuoB (YPC_1561); NADH-quinone oxidoreductase subunit E: nuoE (YPC_1563); NADH-quinone oxidoreductase subunit F: nuoF (YPC_1564); NADH-quinone oxidoreductase subunit G: nuoG (YPC_1565); NADH-quinone oxidoreductase subunit H: nuoH (YPC_1566); NADH-quinone oxidoreductase subunit I: nuoI (YPC_1567); NADH-quinone oxidoreductase subunit J: nuoJ (YPC_1568); NADH-quinone oxidoreductase subunit K: nuoK (YPC_1569); NADH-quinone oxidoreductase subunit L: nuoL (YPC_1570); NADH-quinone oxidoreductase subunit M: nuoM (YPC_1571); NADH-quinone oxidoreductase subunit N: nuoN (YPC_1572); NADH-quinone oxidoreductase subunit C/D: nuoC (YPC_1562).

## Other genes on the map
  ndh (YPC_1717): respiratory NADH dehydrogenase 2/cupric reductase [K03885; EC 1.6.5.9]
  cyoE (YPC_3453): protoheme IX farnesyltransferase [K02257; EC 2.5.1.141]
  cyoD (YPC_3452): cytochrome o ubiquinol oxidase subunit IV [K02300]
  cyoC (YPC_3451): cytochrome o ubiquinol oxidase subunit III [K02299]
  cyoB (YPC_3450): cytochrome o ubiquinol oxidase subunit I [K02298; EC 7.1.1.3]
  cyoA (YPC_3449): cytochrome o ubiquinol oxidase subunit II [K02297; EC 7.1.1.3]
  cydA (YPC_1170): cytochrome D ubiquinol oxidase subunit I [K00425; EC 7.1.1.7]
  cydB (YPC_1171): cytochrome D ubiquinol oxidase subunit II [K00426; EC 7.1.1.7]
  YPC_1172: hypothetical protein [K00424; EC 7.1.1.7]
  atpA (YPC_4649): F1 sector of membrane-bound ATP synthase, alpha subunit [K02111; EC 7.1.2.2, 7.2.2.1]
  atpD (YPC_4646): F1 sector of membrane-bound ATP synthase, beta subunit [K02112; EC 7.1.2.2, 7.2.2.1]
  atpG (YPC_4648): F1 sector of membrane-bound ATP synthase, gamma subunit [K02115]
  atpH (YPC_4650): F1 sector of membrane-bound ATP synthase, delta subunit [K02113]
  atpC (YPC_4645): F1 sector of membrane-bound ATP synthase, epsilon subunit [K02114]
  atpB (YPC_4653): F0 sector of membrane-bound ATP synthase, subunit a [K02108]
  atpF (YPC_4651): F0 sector of membrane-bound ATP synthase, subunit b [K02109]
  atpE (YPC_4652): F0 sector of membrane-bound ATP synthase, subunit c [K02110]
  ppa (YPC_0588): inorganic pyrophosphatase [K01507; EC 3.6.1.1]
  ppk (YPC_1285): polyphosphate kinase, component of RNA degradosome [K00937; EC 2.7.4.1]

## Compounds on the reference map, across all species
H2O; ATP; NAD+; NADH; Oxygen; ADP; Orthophosphate; Diphosphate; Succinate; H+; Fumarate; Triphosphate

## Modules complete in this genome
  Fumarate reductase, prokaryotes (M00150)
  Cytochrome bd ubiquinol oxidase (M00153)
  NADH:quinone oxidoreductase, prokaryotes (M00144)
  Cytochrome o ubiquinol oxidase (M00417)
  F-type ATPase, prokaryotes and chloroplasts (M00157)
